Model Exported from COBRA Toolbox (emilpaulitz/PCM): MetaCyc:assimilatory sulfate reduction II
Organism: an organism or community that the file does not name
3 reactions and 7 genes.

- 2 Glutathione + Adenosine 5-phosphosulfate -> Adenosine 5-monophosphate + 2 H+, proton + Sulfite + Glutathione disulfide in the chloroplast. APS reductase (EC 1.8.4.9), encoded by ATBla_1_1G54930 or ATBla_1_4G14530 or ATBla_1_4G28850.
- Adenosine 5-triphosphate + Sulfate + H+, proton -> Diphosphate, Pyrophosphate + Adenosine 5-phosphosulfate in the chloroplast. ATP sulfurylase (EC 2.7.7.4), encoded by ATBla_1_3G32120 or ATBla_1_4G21530 or ATBla_1_5G42940.
- 7 H+, proton + Sulfite + 6 Reduced ferredoxin -> 3 H2O, water + 6 Oxidized ferredoxin + Hydrosulfide in the chloroplast. SO3 reductase (EC 1.8.7.1), encoded by ATBla_1_5G13440.

Genes: ATBla_1_1G54930, ATBla_1_4G14530, ATBla_1_4G28850, ATBla_1_3G32120, ATBla_1_4G21530, ATBla_1_5G42940, ATBla_1_5G13440